Beta oxidation of poly-unsaturated fatty acids (mitochondrial) in an organism or community that the file does not name
Subsystem of HepG2 (SysBioChalmers/EnzymeConstrained_humanModels), a genome-scale metabolic model of an organism or community that the file does not name. It holds 22 reactions and 10 genes.

1. HMR_1174, EC 2.3.1.16, 1.1.1.211
   3-oxo-10(R)-hydroxy-octadeca-(6E,8E,12Z)-trienoate + CoA -> 8(R)-hydroxy-hexadeca-(4E,6E,10Z)-trienoate + acetyl-CoA  (mitochondria)
   Genes: HADHA or HADHB or ACAA2

2. HMR_1175, EC 1.3.3.6
   8(R)-hydroxy-hexadeca-(4E,6E,10Z)-trienoate + O2 -> 8(R)-hydroxy-hexadeca-(2E,4E,6E,10Z)-tetraenoate + H2O2  (mitochondria)
   Genes: ACOX3 or ACOX1

3. HMR_1176, EC 1.3.1.34
   8(R)-hydroxy-hexadeca-(2E,4E,6E,10Z)-tetraenoate + H+ + NADPH -> 8(R)-hydroxy-hexadeca-(2E,6E,10Z)-trienoate + NADP+  (mitochondria)
   Genes: DECR1 or DECR2

4. HMR_1177, EC 4.2.1.17
   8(R)-hydroxy-hexadeca-(2E,6E,10Z)-trienoate + H2O -> 3(S),8(R)-dihydroxy-(6E,10Z)-hexadecadienoate  (mitochondria)
   Genes: HADHA or ECHS1

5. HMR_1178, EC 1.1.1.35, 1.1.1.211
   3(S),8(R)-dihydroxy-(6E,10Z)-hexadecadienoate + NAD+ -> 3-oxo-8(R)-hydroxy-hexadeca-(6E,10Z)-dienoate + H+ + NADH  (mitochondria)
   Genes: HSD17B10 or HADHA or HADH

6. HMR_1179, EC 2.3.1.16, 1.1.1.211
   3-oxo-8(R)-hydroxy-hexadeca-(6E,10Z)-dienoate + CoA -> 6(R)-hydroxy-tetradeca-(4E,8Z)-dienoate + acetyl-CoA  (mitochondria)
   Genes: HADHA or HADHB or ACAA2

7. HMR_1180, EC 1.3.3.6
   6(R)-hydroxy-tetradeca-(4E,8Z)-dienoate + O2 -> 6(R)-hydroxy-tetradeca-(2E,4E,8Z)-trienoate + H2O2  (mitochondria)
   Genes: ACOX3 or ACOX1

8. HMR_1181, EC 1.3.1.34
   6(R)-hydroxy-tetradeca-(2E,4E,8Z)-trienoate + H+ + NADPH <-> 6(R)-hydroxy-tetradeca-(2E,8Z)-dienoate + NADP+  (mitochondria)
   Genes: DECR1 or DECR2

9. HMR_1182, EC 4.2.1.17
   6(R)-hydroxy-tetradeca-(2E,8Z)-dienoate + H2O -> 3(S),6(R)-dihydroxy-tetradec-(8Z)-enoate  (mitochondria)
   Genes: HADHA or ECHS1

10. HMR_1183, EC 1.1.1.35, 1.1.1.211
   3(S),6(R)-dihydroxy-tetradec-(8Z)-enoate + NAD+ -> 3-oxo-6(R)-hydroxy-tetradec-8-cis-enoate + H+ + NADH  (mitochondria)
   Genes: HSD17B10 or HADHA or HADH

11. HMR_1184, EC 2.3.1.16, 1.1.1.211
   3-oxo-6(R)-hydroxy-tetradec-8-cis-enoate + CoA -> 4(R)-hydroxy-dodec-(6Z)-enoate + acetyl-CoA  (mitochondria)
   Genes: HADHA or HADHB or ACAA2

12. HMR_1221, EC 2.3.1.16, 1.1.1.211
   3-oxo-8(S)-hydroxy-hexadeca-(6E,10Z)-dienoate + CoA <-> 6(S)-hydroxy-tetradeca-(4E,8Z)-dienoate + acetyl-CoA  (mitochondria)
   Genes: HADHA or HADHB or ACAA2

13. HMR_1223, EC 1.3.3.6
   6(S)-hydroxy-tetradeca-(4E,8Z)-dienoate + O2 -> 6(S)-hydroxy-tetradeca-(2E,4E,8Z)-trienoate + H2O2  (mitochondria)
   Genes: ACOX3 or ACOX1

14. HMR_1222, EC 1.3.1.34
   6(S)-hydroxy-tetradeca-(2E,4E,8Z)-trienoate + H+ + NADPH <-> 6(S)-hydroxy-tetradeca-(2E,8Z)-dienoate + NADP+  (mitochondria)
   Genes: DECR1 or DECR2

15. HMR_1224, EC 4.2.1.17
   6(S)-hydroxy-tetradeca-(2E,8Z)-dienoate + H2O -> 3(S),6(S)-dihydroxy-tetradec-(8Z)-enoate  (mitochondria)
   Genes: HADHA or ECHS1

16. HMR_1225, EC 1.1.1.35, 1.1.1.211
   3(S),6(S)-dihydroxy-tetradec-(8Z)-enoate + NAD+ -> 3-oxo-6(S)-hydroxy-tetradec-(8Z)-enoate + H+ + NADH  (mitochondria)
   Genes: HSD17B10 or HADHA or HADH

17. HMR_1226, EC 2.3.1.16, 1.1.1.211
   3-oxo-6(S)-hydroxy-tetradec-(8Z)-enoate + CoA -> 4(S)-hydroxy-dodec-(6Z)-enoate + acetyl-CoA  (mitochondria)
   Genes: HADHA or HADHB or ACAA2

18. HMR_1216, EC 2.3.1.16, 1.1.1.211
   3-oxo-10(S)-hydroxy-octadeca-(6E,8E,12Z)-trienoate + CoA -> 8(S)-hydroxy-hexadeca-(4E,6E,10Z)-trienoate + acetyl-CoA  (mitochondria)
   Genes: HADHA or HADHB or ACAA2

19. HMR_1217, EC 1.3.3.6
   8(S)-hydroxy-hexadeca-(4E,6E,10Z)-trienoate + O2 -> 8(S)-hydroxy-hexadeca-(2E,4E,6E,10Z)-tetraenoate + H2O2  (mitochondria)
   Genes: ACOX3 or ACOX1

20. HMR_1218, EC 1.3.1.34
   8(S)-hydroxy-hexadeca-(2E,4E,6E,10Z)-tetraenoate + H+ + NADPH -> 8(S)-hydroxy-hexadeca-(2E,6E,10Z)-trienoate + NADP+  (mitochondria)
   Genes: DECR1 or DECR2

21. HMR_1219, EC 4.2.1.17
   3(S),8(S)-dihydroxy-(6E,10Z)-hexadecadienoate <-> 8(S)-hydroxy-hexadeca-(2E,6E,10Z)-trienoate + H2O  (mitochondria)
   Genes: HADHA or ECHS1

22. HMR_1220, EC 1.1.1.35, 1.1.1.211
   3(S),8(S)-dihydroxy-(6E,10Z)-hexadecadienoate + NAD+ <-> 3-oxo-8(S)-hydroxy-hexadeca-(6E,10Z)-dienoate + H+ + NADH  (mitochondria)
   Genes: HSD17B10 or HADHA or HADH

Genes: HADHA, HADHB, ACAA2, ACOX3, ACOX1, DECR1, DECR2, ECHS1, HSD17B10, HADH